A KEGG organism pathway
Organism: Treponema pallidum subsp. pertenue SamoaD (Prokaryotes > Bacteria > Spirochaetota > Treponema)
The steps and any description are KEGG's general ones. This genome's genes are matched to them by orthology.

Reactions
- NADP+ => NADPH. 6-Phospho-D-gluconate + NADP+ <=> D-Ribulose 5-phosphate + CO2 + NADPH + H+ (R01528, EC 1.1.1.44). Catalysed by 6-phosphogluconate dehydrogenase: gnd (TPESAMD_0331).
- NADP+ => NADPH. beta-D-Glucose 6-phosphate + NADP+ <=> D-Glucono-1,5-lactone 6-phosphate + NADPH + H+ (R02736, EC 1.1.1.363, 1.1.1.49). Catalysed by glucose-6-phosphate 1-dehydrogenase: zwf (TPESAMD_0478).

The pathway described above: Glutathione metabolism - Treponema pallidum subsp. pertenue SamoaD
KEGG pathway tpm00480
Class: Metabolism > Metabolism of other amino acids
